Iron uptake and metabolism in an organism or community that the file does not name
Subsystem of SRR9275192.asm1 (Gibbons-Lab/2021_microbiome_course_data), a genome-scale metabolic model of an organism or community that the file does not name. It holds 6 reactions and 2 genes.
The model file names no subsystems; reactions are grouped by the subsystem or pathway that their identifiers have in BiGG, VMH, KEGG or MetaCyc, so a group may be only a fragment of its pathway.

1. Iron transport from ferric dicitrate via ABC system  periplasm
   ATP [cytosol] + Fe(III)dicitrate [periplasm] + H2O [cytosol] -> ADP [cytosol] + Fe(III)dicitrate [cytosol] + H+ [cytosol] + Phosphate [cytosol]
   Genes: k141_16_47

2. Ferric dicitrate chelation
   2 Citrate + Iron (Fe3+) <-> Fe(III)dicitrate  (cytosol)
   Genes: none (spontaneous)

3. Ferrypioverdine  Pputida specific  Ton dependent transport
   Ferrypyoverdine P putida KT2440 specific [extracellular space] + H+ [periplasm] -> Ferrypyoverdine P putida KT2440 specific [periplasm] + H+ [cytosol]

4. Ferrypyoverdine  dissociation reduction  Pputida specific
   2 Ferrypyoverdine P putida KT2440 specific + Reduced pyrroloquinoline-quinone <-> 2 Fe2+ + 2 H+ + Pyrroloquinoline-quinone + 2 Pyoverdine P putida specific  (periplasm)

5. Pyoverdine export system
   ATP [cytosol] + H2O [cytosol] + Pyoverdine P putida specific [periplasm] -> ADP [cytosol] + H+ [cytosol] + Phosphate [cytosol] + Pyoverdine P putida specific [extracellular space]
   Genes: k141_52_20

6. Ferripyoverdine complex formation  P putida KT2440 specific
   Iron (Fe3+) + Pyoverdine P putida specific <-> Ferrypyoverdine P putida KT2440 specific  (extracellular space)
   Genes: none (spontaneous)

Genes: k141_16_47, k141_52_20